blankName (saracardoso/Metabolic_Models): Porphyrin metabolism
Organism: Homo sapiens
18 reactions and 18 genes.

1. MAR04657, EC 2.3.1.37
   2-amino-3-oxoadipate + H+ → 5-aminolevulinate + CO2  (mitochondria)
   Genes: ALAS1 or ALAS2 or CPNE7
   Evidence: PMID 7592562
   KEGG R02270 Closed in the default model.

2. MAR04744, EC 4.2.1.24
   2 5-aminolevulinate → H+ + 2 H2O + porphobilinogen  (cytosol)
   Genes: ALAD
   Evidence: PMID 15144063, 2394940
   Rhea 24065, 24064; KEGG R00036; MetaNetX MNXR103095 Closed in the default model.

3. MAR04746, EC 2.5.1.61
   H2O + 4 porphobilinogen → 4 H+ + hydroxymethylbilane + 4 NH3  (cytosol)
   Genes: HMBS
   Evidence: PMID 1418238
   Rhea 13186, 13185; KEGG R00084; MetaNetX MNXR100658

4. MAR04748, EC 4.2.1.75
   hydroxymethylbilane → H2O + uroporphyrinogen III  (cytosol)
   Genes: UROS
   Evidence: PMID 3138984, 6466301, 7092213
   Rhea 18966, 18965; KEGG R03165; MetaNetX MNXR105139

5. MAR04750, EC 4.1.1.37
   4 H+ + uroporphyrinogen III → 4 CO2 + coproporphyrinogen III  (cytosol)
   Genes: UROD
   Rhea 19866, 19865; KEGG R03197; MetaNetX MNXR105140

6. MAR04752, EC 1.3.3.3
   coproporphyrinogen III + 2 H+ + O2 → 2 CO2 + 2 H2O + protoporphyrinogen IX  (cytosol)
   Genes: CPOX
   Evidence: PMID 11248690, 16176984, 16239244
   Rhea 18258, 18257; KEGG R03220; MetaNetX MNXR96880

7. MAR04757, EC 1.3.3.4
   3 O2 + protoporphyrinogen IX → 3 H2O2 + protoporphyrin  (cytosol)
   Genes: PPOX
   KEGG R03222; MetaNetX MNXR103128

8. MAR04770
   coproporphyrin III + 6 H+ ⇌ coproporphyrinogen III  (cytosol)
   Evidence: PMID 11281297

9. MAR04769
   6 H+ + uroporphyrin I ⇌ uroporphyrinogen III  (cytosol)
   Evidence: PMID 11281297

10. MAR04771
   H2O + uroporphyrinogen I ⇌ hydroxymethylbilane  (cytosol)
   KEGG R03166; MetaNetX MNXR105136

11. MAR04755, EC 1.3.3.4
   3 O2 + protoporphyrinogen IX → 3 H2O2 + protoporphyrin  (mitochondria)
   Genes: PPOX
   Evidence: PMID 14535846, 16621625, 9578577
   KEGG R03222; MetaNetX MNXR103128, MNXR103132 Closed in the default model.

12. MAR04758, EC 4.99.1.1
   Fe2+ [mitochondria] + protoporphyrin [mitochondria] → 2 H+ [cytosol] + heme [mitochondria]
   Genes: FECH
   Evidence: PMID 11175906, 11215517, 11853551, 11947230, 1624416, 182145, 2310748, 3196293, 3702737, 406931, 6425295, 7309736, 8818224, 9712849, 9808757
   Rhea 22586, 22584; KEGG R00310; MetaNetX MNXR99471 Closed in the default model.

13. MAR04764, EC 1.3.1.24
   biliverdin + H+ + NADH → bilirubin + NAD+  (cytosol)
   Genes: BLVRB or BLVRA
   KEGG R02391; MetaNetX MNXR96260 Closed in the default model.

14. MAR04772, EC 4.1.1.37
   4 H+ + uroporphyrinogen I → 4 CO2 + coproporphyrinogen I  (cytosol)
   Genes: UROD
   Evidence: PMID 17360334
   Rhea 31240, 31239; KEGG R04972; MetaNetX MNXR105141, MNXR105381

15. MAR04773
   coproporphyrin I + 6 H+ ⇌ coproporphyrinogen I  (cytosol)
   Evidence: PMID 11281297
   MetaNetX MNXR103784

16. MAR08634, EC 1.5.1.30, 1.3.1.24
   biliverdin + H+ + NADPH → bilirubin + NADP+  (cytosol)
   Genes: BLVRB or BLVRA
   KEGG R02393; MetaNetX MNXR96259

17. MAR03991, EC 1.16.3.1
   4 Fe2+ + 4 H+ + O2 → 4 Fe3+ + 2 H2O  (extracellular)
   Genes: CP or HPS3 or FXN or FTH1 or FTMT
   Evidence: PMID 16405854, 2154449, 9162052, 9722559
   KEGG R00078; MetaNetX MNXR99561

18. MAR06395, EC 1.-.-.-
   ascorbate + 2 Fe3+ → dehydroascorbic acid + 2 Fe2+ + 2 H+  (extracellular)
   Genes: CYBRD1
   MetaNetX MNXR99523

Genes: CP, HPS3, FXN, FTH1, FTMT, ALAS1, ALAS2, CPNE7, ALAD, HMBS, UROS, UROD, CPOX, PPOX, FECH, BLVRB, BLVRA, CYBRD1